One subsystem of 1249656.3 (emmamglass/PATHGENN), a genome-scale metabolic model of Ehrlichia chaffeensis str. Wakulla: 31 reactions and 23 genes.
The model file names no subsystems; reactions are grouped by the subsystem or pathway that their identifiers have in BiGG, VMH, KEGG or MetaCyc, so a group may be only a fragment of its pathway.
Gene identifiers with a prefix, such as ech:ECH_0792, appear to be sequence matches in KEGG and can belong to other species.

- Orotidylic acid + H+ → UMP + CO2 in the cytosol. ODCase (EC 4.1.1.23), encoded by ech:ECH_0792.
- ATP + H+ + UMP ⇌ ADP + UDP in the cytosol. Ump Kinase (EC 2.7.4.14, 2.7.4.22, 2.7.4.4), encoded by ech:ECH_0266 or ech:ECH_0403.
- H2O + UMP → Uridine + Phosphate in the cytosol. Rxnqt-4150 (EC 3.1.3.5), encoded by echw:ECHWAK_0348.
- H2CO3 + H2O + 2 ATP + L-Glutamine → Carbamoylphosphate + 2 ADP + Phosphate + L-Glutamate + 2 H+ in the cytosol. CARBPSYN-RXN (EC 6.3.5.5), encoded by haxi:HAALTHF_04080n or echa:ECHHL_0438 or echw:ECHWAK_0732.
- L-Aspartate + Carbamoylphosphate → Phosphate + H+ + N-Carbamoyl-L-aspartate in the cytosol. ASPCARBTRANS-RXN (EC 2.1.3.2), encoded by ech:ECH_0621.
- N-Carbamoyl-L-aspartate + H+ ⇌ H2O + S-Dihydroorotate in the cytosol. Dihydroorotase (EC 3.5.2.3), encoded by ech:ECH_0373.
- S-Dihydroorotate + Chinone ⇌ Orotate + Quinol in the cytosol. (S)-dihydroorotate:quinone oxidoreductase (EC 1.3.5.2), encoded by ech:ECH_0940.
- PPi + H+ + Orotidylic acid ⇌ PRPP + Orotate in the cytosol. OPRT (EC 2.4.2.10), encoded by echw:ECHWAK_0070.
- UDP + ATP ⇌ ADP + UTP in the cytosol. ATP:UDP phosphotransferase (EC 2.7.4.6), encoded by ech:ECH_1117.
- UTP + H2O + ATP + L-Glutamine → CTP + ADP + Phosphate + L-Glutamate + 2 H+ in the cytosol. CTP synthase (EC 6.3.4.2), encoded by ech:ECH_0171.
- CDP + ATP ⇌ ADP + CTP in the cytosol. ATP:CDP phosphotransferase (EC 2.7.4.6), encoded by ech:ECH_1117.
- H2O + CTP + H+ ⇌ NH3 + UTP in the cytosol. CTP aminohydrolase (EC 3.5.4.13), encoded by ech:ECH_0296.
- ATP + NH3 + UTP → ADP + Phosphate + CTP + 2 H+ in the cytosol. Utp:Ammonia Ligase (Adp-Forming) (EC 6.3.4.2), encoded by ech:ECH_0171.
- 2'-Deoxy-5-hydroxymethylcytidine-5'-diphosphate + ATP ⇌ 2'-Deoxy-5-hydroxymethylcytidine-5'-triphosphate + ADP in the cytosol. Atp:2'-Deoxy-5-Hydroxymethylcytidine-5'-Diphosphate Phosphotransferase (EC 2.7.4.6), encoded by ech:ECH_1117.
- dCMP + H2O → Deoxycytidine + Phosphate in the cytosol. 5'-Nucleotidase (Dcmp) (EC 3.1.3.-, 3.1.3.5), encoded by echw:ECHWAK_0348.
- H2O + CMP → Cytidine + Phosphate in the cytosol. Cytidine-5'-Monophosphate Phosphohydrolase (EC 3.1.3.5, 3.1.3.91), encoded by echw:ECHWAK_0348.
- ATP + CMP + H+ ⇌ ADP + CDP in the cytosol. Cytidylate Kinase (EC 2.7.4.14, 2.7.4.25), encoded by ech:ECH_0403.
- CDP + trdrd ⇌ H2O + dCDP + trdox in the cytosol. 2'-Deoxycytidine diphosphate:oxidized-thioredoxin 2'-oxidoreductase (EC 1.17.4.1), encoded by ech:ECH_0459 or ech:ECH_0766.
- dCDP + ATP ⇌ dCTP + ADP in the cytosol. Dcdp Phosphotransferase (EC 2.7.4.6), encoded by ech:ECH_1117.
- H2O + H+ + dCTP ⇌ NH3 + dUTP in the cytosol. Dctp Deaminase (EC 3.5.4.13), encoded by ech:ECH_0296.
- dUDP + ATP ⇌ dUTP + ADP in the cytosol. Dudp Phosphotransferase (EC 2.7.4.6), encoded by ech:ECH_1117.
- H2O + dUTP → PPi + 2 H+ + dUMP in the cytosol. Dutp Pyrophosphatase (EC 3.6.1.19, 3.6.1.23), encoded by ech:ECH_0501.
- dUMP + FADH2 + 5-10-Methylenetetrahydrofolate ⇌ FAD + dTMP + Tetrahydrofolate in the cytosol. 5,10-Methylenetetrahydrofolate,Nadph:Dump C-Methyltransferase (EC 2.1.1.148), encoded by echa:ECHHL_0266.
- ATP + H+ + dTMP ⇌ ADP + dTDP in the cytosol. Thymidylate Kinase (EC 2.7.4.12, 2.7.4.13, 2.7.4.9), encoded by ech:ECH_0229.
- dTDP + ATP ⇌ TTP + ADP in the cytosol. Dtdp Phosphotransferase (EC 2.7.4.6), encoded by ech:ECH_1117.
- H2O + dTMP → Thymidine + Phosphate in the cytosol. 5'-nucleotidase (dTMP) (EC 3.1.3.35, 3.1.3.5), encoded by echw:ECHWAK_0348.
- ATP + H+ + dUMP ⇌ ADP + dUDP in the cytosol. ATP:dUMP phosphotransferase (EC 2.7.4.4, 2.7.4.9), encoded by ech:ECH_0229.
- UDP + trdrd ⇌ H2O + dUDP + trdox in the cytosol. 2'-Deoxyuridine 5'-diphosphate:oxidized-thioredoxin (EC 1.17.4.1), encoded by ech:ECH_0459 or ech:ECH_0766.
- NADPH + H+ + trdox ⇌ NADP + trdrd in the cytosol. Thioredoxin Reductase (Nadph) (EC 1.6.4.5, 1.8.1.9), encoded by mkn:MKAN_27165 or ech:ECH_0735 or ech:ECH_0649 or sali:L593_11230.
- H2O + dUMP → Deoxyuridine + Phosphate in the cytosol. 5'-Nucleotidase (Dump) (EC 3.1.3.5), encoded by echw:ECHWAK_0348.
- ATP + H+ + dCMP ⇌ ADP + dCDP in the cytosol. Cytidylate Kinase (EC 2.7.4.14, 2.7.4.25), encoded by ech:ECH_0403.

Subsystem: Pyrimidine metabolism